Pathway: Biosynthesis of amino acids - Pedobacter ginsengisoli
KEGG pathway pgs01230
Organism: Pedobacter ginsengisoli (Prokaryotes > Bacteria > Bacteroidota > Pedobacter)
Derived from the reference map by orthology, which does not show that the pathway is active here.
Only part of this genome's gene assignments is listed here.
Class: Pathway map

This map presents a modular architecture of the biosynthesis pathways of twenty amino acids, which may be viewed as consisting of the core part and its extensions. The core part is the KEGG module for conversion of three-carbon compounds from glyceraldehyde-3P to pyruvate, together with the pathways around serine and glycine. This KEGG module is the most conserved one in the KEGG MODULE database and is found in almost all the completely sequenced genomes. The extensions are the pathways containing the reaction modules RM001, RM033, RM032, and RM002 for biosynthesis of branched-chain amino acids (left) and basic amino acids (bottom), and the pathways for biosynthesis of histidine and aromatic amino acids (top right). It is interesting to note that the so-called essential amino acids that cannot be synthesized in human and other organisms generally appear in these extensions. Furthermore, the bottom extension of basic amino acids appears to be most divergent containing multiple pathways for lysine biosynthesis and multiple gene sets for arginine biosynthesis.

Valine/isoleucine biosynthesis, pyruvate => valine / 2-oxobutanoate => isoleucine (module M00019, complete in this genome):
(1) Pyruvate => (S)-2-Acetolactate. (S)-2-Acetolactate + CO2 <=> 2 Pyruvate (R00226, EC 2.2.1.6). Catalysed by acetolactate synthase I/II/III large subunit: ilvB (CPT03_13920); acetolactate synthase I/III small subunit: ilvN (CPT03_13925).
(2) (S)-2-Acetolactate <=> 3-Hydroxy-3-methyl-2-oxobutanoic acid (R05071, EC 1.1.1.86). Catalysed by ketol-acid reductoisomerase: CPT03_13935.
(3) 3-Hydroxy-3-methyl-2-oxobutanoic acid => (R)-2,3-Dihydroxy-3-methylbutanoate. (R)-2,3-Dihydroxy-3-methylbutanoate + NADP+ <=> 3-Hydroxy-3-methyl-2-oxobutanoic acid + NADPH + H+ (R04440, EC 1.1.1.86). Catalysed by ketol-acid reductoisomerase: CPT03_13935.
  Alternative to steps 2-3: (S)-2-Acetolactate => (R)-2,3-Dihydroxy-3-methylbutanoate. (R)-2,3-Dihydroxy-3-methylbutanoate + NADP+ <=> (S)-2-Acetolactate + NADPH + H+ (R04439, EC 1.1.1.86). Catalysed by ketol-acid reductoisomerase: CPT03_13935.
(4) (R)-2,3-Dihydroxy-3-methylbutanoate => 3-Methyl-2-oxobutanoic acid. (R)-2,3-Dihydroxy-3-methylbutanoate <=> 3-Methyl-2-oxobutanoic acid + H2O (R04441, EC 4.2.1.9). Catalysed by dihydroxy-acid dehydratase: ilvD (CPT03_13915).
(5) 3-Methyl-2-oxobutanoic acid <=> L-Valine. L-Valine + 2-Oxoglutarate <=> 3-Methyl-2-oxobutanoic acid + L-Glutamate (R01214, EC 2.6.1.42). Catalysed by branched-chain amino acid aminotransferase: CPT03_00480, CPT03_13910, CPT03_20055.
(6) New starting compound: 2-Oxobutanoate => (S)-2-Aceto-2-hydroxybutanoate. Pyruvate + 2-Oxobutanoate <=> (S)-2-Aceto-2-hydroxybutanoate + CO2 (R08648, EC 2.2.1.6). Catalysed by acetolactate synthase I/II/III large subunit: ilvB; acetolactate synthase I/III small subunit: ilvN.
(7) (S)-2-Aceto-2-hydroxybutanoate <=> (R)-3-Hydroxy-3-methyl-2-oxopentanoate (R05069, EC 1.1.1.86). Catalysed by ketol-acid reductoisomerase: CPT03_13935.
(8) (R)-3-Hydroxy-3-methyl-2-oxopentanoate => (R)-2,3-Dihydroxy-3-methylpentanoate. (R)-2,3-Dihydroxy-3-methylpentanoate + NADP+ <=> (R)-3-Hydroxy-3-methyl-2-oxopentanoate + NADPH + H+ (R05068, EC 1.1.1.86). Catalysed by ketol-acid reductoisomerase: CPT03_13935.
(9) (R)-2,3-Dihydroxy-3-methylpentanoate => (S)-3-Methyl-2-oxopentanoic acid. (R)-2,3-Dihydroxy-3-methylpentanoate <=> (S)-3-Methyl-2-oxopentanoic acid + H2O (R05070, EC 4.2.1.9). Catalysed by dihydroxy-acid dehydratase: ilvD.
(10) (S)-3-Methyl-2-oxopentanoic acid <=> L-Isoleucine. L-Isoleucine + 2-Oxoglutarate <=> (S)-3-Methyl-2-oxopentanoic acid + L-Glutamate (R02199, EC 2.6.1.42). Catalysed by branched-chain amino acid aminotransferase: CPT03_00480, CPT03_13910, CPT03_20055.

Lysine biosynthesis, DAP aminotransferase pathway, aspartate => lysine (module M00527, complete in this genome):
(1) L-Aspartate => 4-Phospho-L-aspartate. ATP + L-Aspartate <=> ADP + 4-Phospho-L-aspartate (R00480, EC 2.7.2.4). Catalysed by aspartate kinase: CPT03_03020, CPT03_06870; bifunctional aspartokinase / homoserine dehydrogenase 1: CPT03_16115.
(2) 4-Phospho-L-aspartate => L-Aspartate 4-semialdehyde. L-Aspartate 4-semialdehyde + Orthophosphate + NADP+ <=> 4-Phospho-L-aspartate + NADPH + H+ (R02291, EC 1.2.1.11). Catalysed by aspartate-semialdehyde dehydrogenase: CPT03_15330.
(3) L-Aspartate 4-semialdehyde => (2S,4S)-4-Hydroxy-2,3,4,5-tetrahydrodipicolinate. L-Aspartate 4-semialdehyde + Pyruvate <=> (2S,4S)-4-Hydroxy-2,3,4,5-tetrahydrodipicolinate + H2O (R10147, EC 4.3.3.7). Catalysed by 4-hydroxy-tetrahydrodipicolinate synthase: CPT03_13005.
(4) (2S,4S)-4-Hydroxy-2,3,4,5-tetrahydrodipicolinate => 2,3,4,5-Tetrahydrodipicolinate. 2,3,4,5-Tetrahydrodipicolinate + NAD+ + H2O <=> (2S,4S)-4-Hydroxy-2,3,4,5-tetrahydrodipicolinate + NADH + H+ (R04198, EC 1.17.1.8). Catalysed by 4-hydroxy-tetrahydrodipicolinate reductase: dapB (CPT03_14750), CPT03_17970. Alternatively: 2,3,4,5-Tetrahydrodipicolinate + NADP+ + H2O <=> (2S,4S)-4-Hydroxy-2,3,4,5-tetrahydrodipicolinate + NADPH + H+ (R04199, EC 1.17.1.8). Catalysed by 4-hydroxy-tetrahydrodipicolinate reductase: dapB, CPT03_17970.
(5) 2,3,4,5-Tetrahydrodipicolinate => LL-2,6-Diaminoheptanedioate. LL-2,6-Diaminoheptanedioate + 2-Oxoglutarate <=> 2,3,4,5-Tetrahydrodipicolinate + L-Glutamate + H2O (R07613, EC 2.6.1.83). Catalysed by LL-diaminopimelate aminotransferase: CPT03_13565.
(6) LL-2,6-Diaminoheptanedioate <=> meso-2,6-Diaminoheptanedioate (R02735, EC 5.1.1.7). Catalysed by diaminopimelate epimerase: CPT03_19820.
(7) meso-2,6-Diaminoheptanedioate => L-Lysine. meso-2,6-Diaminoheptanedioate <=> L-Lysine + CO2 (R00451, EC 4.1.1.20). Catalysed by diaminopimelate decarboxylase: lysA (CPT03_06875).

Histidine biosynthesis, PRPP => histidine (module M00026, complete in this genome):
(1) 5-Phospho-alpha-D-ribose 1-diphosphate => 1-(5-Phospho-D-ribosyl)-ATP. 1-(5-Phospho-D-ribosyl)-ATP + Diphosphate <=> ATP + 5-Phospho-alpha-D-ribose 1-diphosphate (R01071, EC 2.4.2.17). Catalysed by ATP phosphoribosyltransferase: CPT03_12380.
(2) 1-(5-Phospho-D-ribosyl)-ATP => Phosphoribosyl-AMP. 1-(5-Phospho-D-ribosyl)-ATP + H2O <=> Phosphoribosyl-AMP + Diphosphate (R04035, EC 3.6.1.31). Catalysed by phosphoribosyl-AMP cyclohydrolase / phosphoribosyl-ATP pyrophosphohydrolase: CPT03_12415.
(3) Phosphoribosyl-AMP => 5-(5-Phospho-D-ribosylaminoformimino)-1-(5-phosphoribosyl)-imidazole-4-carboxamide. Phosphoribosyl-AMP + H2O <=> 5-(5-Phospho-D-ribosylaminoformimino)-1-(5-phosphoribosyl)-imidazole-4-carboxamide (R04037, EC 3.5.4.19). Catalysed by phosphoribosyl-AMP cyclohydrolase / phosphoribosyl-ATP pyrophosphohydrolase: CPT03_12415.
(4) 5-(5-Phospho-D-ribosylaminoformimino)-1-(5-phosphoribosyl)-imidazole-4-carboxamide <=> N-(5'-Phospho-D-1'-ribulosylformimino)-5-amino-1-(5''-phospho-D-ribosyl)-4-imidazolecarboxamide (R04640, EC 5.3.1.16). Catalysed by phosphoribosylformimino-5-aminoimidazole carboxamide ribotide isomerase: hisA (CPT03_12405).
(5) N-(5'-Phospho-D-1'-ribulosylformimino)-5-amino-1-(5''-phospho-D-ribosyl)-4-imidazolecarboxamide => D-erythro-1-(Imidazol-4-yl)glycerol 3-phosphate. N-(5'-Phospho-D-1'-ribulosylformimino)-5-amino-1-(5''-phospho-D-ribosyl)-4-imidazolecarboxamide + L-Glutamine <=> D-erythro-1-(Imidazol-4-yl)glycerol 3-phosphate + 1-(5'-Phosphoribosyl)-5-amino-4-imidazolecarboxamide + L-Glutamate (R04558, EC 4.3.2.10). Catalysed by imidazole glycerol-phosphate synthase subunit HisF: CPT03_12410; imidazole glycerol-phosphate synthase subunit HisH: hisH (CPT03_12400).
(6) D-erythro-1-(Imidazol-4-yl)glycerol 3-phosphate => 3-(Imidazol-4-yl)-2-oxopropyl phosphate. D-erythro-1-(Imidazol-4-yl)glycerol 3-phosphate <=> 3-(Imidazol-4-yl)-2-oxopropyl phosphate + H2O (R03457, EC 4.2.1.19). Catalysed by imidazoleglycerol-phosphate dehydratase / histidinol-phosphatase: CPT03_12395.
(7) 3-(Imidazol-4-yl)-2-oxopropyl phosphate => L-Histidinol phosphate. L-Histidinol phosphate + 2-Oxoglutarate <=> 3-(Imidazol-4-yl)-2-oxopropyl phosphate + L-Glutamate (R03243, EC 2.6.1.9). Catalysed by histidinol-phosphate aminotransferase: hisC (CPT03_12390).
(8) L-Histidinol phosphate => L-Histidinol. L-Histidinol phosphate + H2O <=> L-Histidinol + Orthophosphate (R03013, EC 3.1.3.15). Catalysed by imidazoleglycerol-phosphate dehydratase / histidinol-phosphatase: CPT03_12395.
(9) L-Histidinol => L-Histidinal. L-Histidinol + NAD+ <=> L-Histidinal + NADH + H+ (R03012, EC 1.1.1.23). Catalysed by histidinol dehydrogenase: hisD (CPT03_12385).
(10) L-Histidinal => L-Histidine. L-Histidinal + H2O + NAD+ <=> L-Histidine + NADH + H+ (R01163, EC 1.1.1.23). Catalysed by histidinol dehydrogenase: hisD.

Tryptophan biosynthesis, chorismate => tryptophan (module M00023, complete in this genome):
(1) Chorismate => Anthranilate. Chorismate + Ammonia <=> Anthranilate + Pyruvate + H2O (R00985, EC 4.1.3.27). Catalysed by anthranilate synthase component I: CPT03_17760; anthranilate synthase component II: CPT03_17755. Alternatively: Chorismate + L-Glutamine <=> Anthranilate + Pyruvate + L-Glutamate (R00986, EC 4.1.3.27). Catalysed by anthranilate synthase component I: CPT03_17760; anthranilate synthase component II: CPT03_17755.
(2) Anthranilate => N-(5-Phospho-D-ribosyl)anthranilate. N-(5-Phospho-D-ribosyl)anthranilate + Diphosphate <=> Anthranilate + 5-Phospho-alpha-D-ribose 1-diphosphate (R01073, EC 2.4.2.18). Catalysed by anthranilate phosphoribosyltransferase: trpD (CPT03_11170).
(3) N-(5-Phospho-D-ribosyl)anthranilate <=> 1-(2-Carboxyphenylamino)-1-deoxy-D-ribulose 5-phosphate (R03509, EC 5.3.1.24). Catalysed by phosphoribosylanthranilate isomerase: CPT03_11165.
(4) 1-(2-Carboxyphenylamino)-1-deoxy-D-ribulose 5-phosphate => Indoleglycerol phosphate. 1-(2-Carboxyphenylamino)-1-deoxy-D-ribulose 5-phosphate <=> Indoleglycerol phosphate + CO2 + H2O (R03508, EC 4.1.1.48). Catalysed by indole-3-glycerol phosphate synthase: CPT03_17750.
(5) Indoleglycerol phosphate => L-Tryptophan. L-Serine + Indoleglycerol phosphate <=> L-Tryptophan + D-Glyceraldehyde 3-phosphate + H2O (R02722, EC 4.2.1.20). Catalysed by tryptophan synthase alpha chain: CPT03_11155; tryptophan synthase beta chain: trpB (CPT03_11160).

Glycolysis, core module involving three-carbon compounds (module M00002, complete in this genome):
(1) Glycerone phosphate <=> D-Glyceraldehyde 3-phosphate. D-Glyceraldehyde 3-phosphate <=> Glycerone phosphate (R01015, EC 5.3.1.1). Catalysed by triosephosphate isomerase (TIM): CPT03_02830.
(2) D-Glyceraldehyde 3-phosphate <=> 3-Phospho-D-glyceroyl phosphate. D-Glyceraldehyde 3-phosphate + Orthophosphate + NAD+ <=> 3-Phospho-D-glyceroyl phosphate + NADH + H+ (R01061, EC 1.2.1.12). Catalysed by glyceraldehyde 3-phosphate dehydrogenase (phosphorylating): gap (CPT03_12805), gap (CPT03_13090).
(3) 3-Phospho-D-glyceroyl phosphate <=> 3-Phospho-D-glycerate. ATP + 3-Phospho-D-glycerate <=> ADP + 3-Phospho-D-glyceroyl phosphate (R01512, EC 2.7.2.3). Catalysed by phosphoglycerate kinase: pgk (CPT03_13085).
(4) 3-Phospho-D-glycerate <=> 2-Phospho-D-glycerate. 2-Phospho-D-glycerate <=> 3-Phospho-D-glycerate (R01518, EC 5.4.2.12). Catalysed by 2,3-bisphosphoglycerate-independent phosphoglycerate mutase: CPT03_00395.
(5) 2-Phospho-D-glycerate <=> Phosphoenolpyruvate. 2-Phospho-D-glycerate <=> Phosphoenolpyruvate + H2O (R00658, EC 4.2.1.11). Catalysed by enolase 1/2/3: CPT03_21660.
(6) Phosphoenolpyruvate => Pyruvate. ATP + Pyruvate <=> ADP + Phosphoenolpyruvate (R00200, EC 2.7.1.40). Catalysed by pyruvate kinase: pyk (CPT03_18045).

Threonine biosynthesis, aspartate => homoserine => threonine (module M00018, complete in this genome):
(1) L-Aspartate => 4-Phospho-L-aspartate. Reaction R00480 (CPT03_03020, CPT03_06870, CPT03_16115), as in step 1 of module M00527.
(2) 4-Phospho-L-aspartate => L-Aspartate 4-semialdehyde. Reaction R02291 (CPT03_15330), as in step 2 of module M00527.
(3) L-Aspartate 4-semialdehyde => L-Homoserine. L-Homoserine + NAD+ <=> L-Aspartate 4-semialdehyde + NADH + H+ (R01773, EC 1.1.1.3). Catalysed by homoserine dehydrogenase: CPT03_09540; bifunctional aspartokinase / homoserine dehydrogenase 1: CPT03_16115. Alternatively: L-Homoserine + NADP+ <=> L-Aspartate 4-semialdehyde + NADPH + H+ (R01775, EC 1.1.1.3). Catalysed by homoserine dehydrogenase: CPT03_09540; bifunctional aspartokinase / homoserine dehydrogenase 1: CPT03_16115.
(4) L-Homoserine => O-Phospho-L-homoserine. ATP + L-Homoserine <=> ADP + O-Phospho-L-homoserine (R01771, EC 2.7.1.39). Catalysed by homoserine kinase: CPT03_16110.
(5) O-Phospho-L-homoserine => L-Threonine. O-Phospho-L-homoserine + H2O <=> L-Threonine + Orthophosphate (R01466, EC 4.2.3.1). Catalysed by threonine synthase: CPT03_16105.

Pentose phosphate pathway, non-oxidative phase, fructose-6P => ribose-5P (module M00007, complete in this genome):
(1) D-Fructose 6-phosphate + D-Glyceraldehyde 3-phosphate <=> D-Erythrose 4-phosphate + D-Xylulose 5-phosphate (R01067, EC 2.2.1.1). Catalysed by transketolase: CPT03_22325, CPT03_22330.
(2) D-Erythrose 4-phosphate + D-Fructose 6-phosphate <=> Sedoheptulose 7-phosphate + D-Glyceraldehyde 3-phosphate. Sedoheptulose 7-phosphate + D-Glyceraldehyde 3-phosphate <=> D-Erythrose 4-phosphate + D-Fructose 6-phosphate (R08575, EC 2.2.1.2). Catalysed by transaldolase: fsa (CPT03_07630).
(3) Sedoheptulose 7-phosphate + D-Glyceraldehyde 3-phosphate <=> D-Ribose 5-phosphate + D-Xylulose 5-phosphate (R01641, EC 2.2.1.1). Catalysed by transketolase: CPT03_22325, CPT03_22330.
(4) D-Xylulose 5-phosphate <=> D-Ribulose 5-phosphate. D-Ribulose 5-phosphate <=> D-Xylulose 5-phosphate (R01529, EC 5.1.3.1). Catalysed by ribulose-phosphate 3-epimerase: CPT03_09625.
(5) D-Ribulose 5-phosphate <=> D-Ribose 5-phosphate. D-Ribose 5-phosphate <=> D-Ribulose 5-phosphate (R01056, EC 5.3.1.6). Catalysed by ribose 5-phosphate isomerase A: rpiA (CPT03_01175); ribose 5-phosphate isomerase B: rpiB (CPT03_05615), rpiB (CPT03_16205).

Isoleucine biosynthesis, pyruvate => 2-oxobutanoate (module M00535, complete in this genome):
(1) Pyruvate => (R)-2-Methylmalate. Acetyl-CoA + Pyruvate + H2O <=> (R)-2-Methylmalate + CoA (R07399, EC 2.3.3.21). Catalysed by (R)-citramalate synthase: CPT03_13960.
(2) (R)-2-Methylmalate => 2-Methylmaleate. (R)-2-Methylmalate <=> 2-Methylmaleate + H2O (R03896, EC 4.2.1.35). Catalysed by 3-isopropylmalate/(R)-2-methylmalate dehydratase large subunit: leuC (CPT03_13950); 3-isopropylmalate/(R)-2-methylmalate dehydratase small subunit: leuD (CPT03_13955).
(3) 2-Methylmaleate => D-erythro-3-Methylmalate. 2-Methylmaleate + H2O <=> D-erythro-3-Methylmalate (R03898, EC 4.2.1.35). Catalysed by 3-isopropylmalate/(R)-2-methylmalate dehydratase large subunit: leuC; 3-isopropylmalate/(R)-2-methylmalate dehydratase small subunit: leuD.
(4) D-erythro-3-Methylmalate => 2-Oxobutanoate. 2-Oxobutanoate + CO2 + NADH + H+ <=> D-erythro-3-Methylmalate + NAD+ (R00994, EC 1.1.1.85). Catalysed by 3-isopropylmalate dehydrogenase: leuB (CPT03_13965).

Citrate cycle, first carbon oxidation, oxaloacetate => 2-oxoglutarate (module M00010, complete in this genome):
(1) Oxaloacetate + Acetyl-CoA => Citrate. Citrate + CoA <=> Acetyl-CoA + H2O + Oxaloacetate (R00351, EC 2.3.3.1). Catalysed by citrate synthase: gltA (CPT03_08935).
(2) Citrate => Isocitrate. Citrate <=> cis-Aconitate + H2O (R01325, EC 4.2.1.3). Catalysed by aconitate hydratase: CPT03_21500. Then: Isocitrate <=> cis-Aconitate + H2O (R01900, EC 4.2.1.3). Catalysed by aconitate hydratase: CPT03_21500. Alternatively: Citrate <=> Isocitrate (R01324, EC 4.2.1.3). Catalysed by aconitate hydratase: CPT03_21500.
(3) Isocitrate => 2-Oxoglutarate. Isocitrate + NADP+ <=> Oxalosuccinate + NADPH + H+ (R01899, EC 1.1.1.42). Catalysed by isocitrate dehydrogenase: CPT03_21735. Then: Oxalosuccinate <=> 2-Oxoglutarate + CO2 (R00268, EC 1.1.1.42). Catalysed by isocitrate dehydrogenase: CPT03_21735. Alternatively: Isocitrate + NADP+ <=> 2-Oxoglutarate + CO2 + NADPH + H+ (R00267, EC 1.1.1.42). Catalysed by isocitrate dehydrogenase: CPT03_21735.

Proline biosynthesis, glutamate => proline (module M00015, complete in this genome):
(1) L-Glutamate => L-Glutamyl 5-phosphate. ATP + L-Glutamate <=> ADP + L-Glutamyl 5-phosphate (R00239, EC 2.7.2.11). Catalysed by glutamate 5-kinase: proB (CPT03_06850).
(2) L-Glutamyl 5-phosphate => L-Glutamate 5-semialdehyde. L-Glutamate 5-semialdehyde + Orthophosphate + NADP+ <=> L-Glutamyl 5-phosphate + NADPH + H+ (R03313, EC 1.2.1.41). Catalysed by glutamate-5-semialdehyde dehydrogenase: CPT03_06855.
(3) L-Glutamate 5-semialdehyde => (S)-1-Pyrroline-5-carboxylate. L-Glutamate 5-semialdehyde <=> (S)-1-Pyrroline-5-carboxylate + H2O (R03314). Non-enzymatic.
(4) (S)-1-Pyrroline-5-carboxylate => L-Proline. L-Proline + NADP+ <=> (S)-1-Pyrroline-5-carboxylate + NADPH + H+ (R01251, EC 1.5.1.2). Catalysed by pyrroline-5-carboxylate reductase: proC (CPT03_18120).

Cysteine biosynthesis, homocysteine + serine => cysteine (module M00338, complete in this genome):
(1) L-Serine + L-Homocysteine => L-Cystathionine. L-Serine + L-Homocysteine <=> L-Cystathionine + H2O (R01290, EC 4.2.1.22). Catalysed by cystathionine beta-synthase: CPT03_01550.
(2) L-Cystathionine => L-Cysteine. L-Cystathionine + H2O <=> L-Cysteine + Ammonia + 2-Oxobutanoate (R01001, EC 4.4.1.1). Catalysed by cystathionine gamma-lyase: CPT03_03105.

Lysine biosynthesis, succinyl-DAP pathway, aspartate => lysine (module M00016, partly present):
(1) L-Aspartate => 4-Phospho-L-aspartate. Reaction R00480 (CPT03_03020, CPT03_06870, CPT03_16115), as in step 1 of module M00527.
(2) 4-Phospho-L-aspartate => L-Aspartate 4-semialdehyde. Reaction R02291 (CPT03_15330), as in step 2 of module M00527.
(3) L-Aspartate 4-semialdehyde => (2S,4S)-4-Hydroxy-2,3,4,5-tetrahydrodipicolinate. Reaction R10147 (CPT03_13005), as in step 3 of module M00527.
(4) (2S,4S)-4-Hydroxy-2,3,4,5-tetrahydrodipicolinate => 2,3,4,5-Tetrahydrodipicolinate. Reaction R04198 (dapB, CPT03_17970), as in step 4 of module M00527. Alternatively: Reaction R04199 (dapB, CPT03_17970), as in step 4 of module M00527.
(5) 2,3,4,5-Tetrahydrodipicolinate => N-Succinyl-2-L-amino-6-oxoheptanedioate. Succinyl-CoA + 2,3,4,5-Tetrahydrodipicolinate + H2O <=> CoA + N-Succinyl-2-L-amino-6-oxoheptanedioate (R04365, EC 2.3.1.117). Catalysed by 2,3,4,5-tetrahydropyridine-2,6-dicarboxylate N-succinyltransferase: CPT03_22245.
(6) N-Succinyl-2-L-amino-6-oxoheptanedioate => N-Succinyl-LL-2,6-diaminoheptanedioate. N-Succinyl-LL-2,6-diaminoheptanedioate + 2-Oxoglutarate <=> N-Succinyl-2-L-amino-6-oxoheptanedioate + L-Glutamate (R04475, EC 2.6.1.17). Catalysed by acetylornithine/N-succinyldiaminopimelate aminotransferase: CPT03_18135.
(7) N-Succinyl-LL-2,6-diaminoheptanedioate => LL-2,6-Diaminoheptanedioate. Reaction R02734.
(8) LL-2,6-Diaminoheptanedioate => meso-2,6-Diaminoheptanedioate. Reaction R02735 (CPT03_19820), as in step 6 of module M00527.
(9) meso-2,6-Diaminoheptanedioate => L-Lysine. Reaction R00451 (lysA), as in step 7 of module M00527.

Methionine biosynthesis, aspartate => homoserine => methionine (module M00017, partly present):
(1) L-Aspartate => 4-Phospho-L-aspartate. Reaction R00480 (CPT03_03020, CPT03_06870, CPT03_16115), as in step 1 of module M00527.
(2) 4-Phospho-L-aspartate => L-Aspartate 4-semialdehyde. Reaction R02291 (CPT03_15330), as in step 2 of module M00527.
(3) L-Aspartate 4-semialdehyde => L-Homoserine. Reaction R01773 (CPT03_09540, CPT03_16115), as in step 3 of module M00018. Alternatively: Reaction R01775 (CPT03_09540, CPT03_16115), as in step 3 of module M00018.
(4) L-Homoserine => O-Succinyl-L-homoserine. Succinyl-CoA + L-Homoserine <=> CoA + O-Succinyl-L-homoserine (R01777, EC 2.3.1.46). Catalysed by homoserine O-acetyltransferase/O-succinyltransferase: metX (CPT03_09535).
(5) O-Succinyl-L-homoserine => L-Cystathionine. O-Succinyl-L-homoserine + L-Cysteine <=> L-Cystathionine + Succinate (R03260, EC 2.5.1.48). Catalysed by cystathionine gamma-synthase: CPT03_09525.
(6) From the product of step 3: L-Homoserine => O-Phospho-L-homoserine. Reaction R01771 (CPT03_16110), as in step 4 of module M00018.
(7) O-Phospho-L-homoserine => L-Cystathionine. Reaction R13363.
(8) L-Cystathionine => L-Homocysteine. Reaction R01286.
(9) L-Homocysteine => L-Methionine. 5-Methyltetrahydrofolate + L-Homocysteine <=> Tetrahydrofolate + L-Methionine (R00946, EC 2.1.1.13). Catalysed by 5-methyltetrahydrofolate--homocysteine methyltransferase: CPT03_16090. Alternatively: 5-Methyltetrahydropteroyltri-L-glutamate + L-Homocysteine <=> Tetrahydropteroyltri-L-glutamate + L-Methionine (R04405, EC 2.1.1.14). Catalysed by 5-methyltetrahydropteroyltriglutamate--homocysteine methyltransferase: CPT03_20770.

Arginine biosynthesis, glutamate => acetylcitrulline => arginine (module M00845, partly present):
(1) L-Glutamate => N-Acetyl-L-glutamate. Reaction R00259.
(2) N-Acetyl-L-glutamate => N-Acetyl-L-glutamate 5-phosphate. ATP + N-Acetyl-L-glutamate <=> ADP + N-Acetyl-L-glutamate 5-phosphate (R02649, EC 2.7.2.8). Catalysed by acetylglutamate kinase: argB (CPT03_18125).
(3) N-Acetyl-L-glutamate 5-phosphate => N-Acetyl-L-glutamate 5-semialdehyde. N-Acetyl-L-glutamate 5-semialdehyde + Orthophosphate + NADP+ <=> N-Acetyl-L-glutamate 5-phosphate + NADPH + H+ (R03443, EC 1.2.1.38). Catalysed by N-acetyl-gamma-glutamyl-phosphate reductase: CPT03_18140.
(4) N-Acetyl-L-glutamate 5-semialdehyde => N-Acetylornithine. N-Acetylornithine + 2-Oxoglutarate <=> N-Acetyl-L-glutamate 5-semialdehyde + L-Glutamate (R02283, EC 2.6.1.11). Catalysed by acetylornithine/N-succinyldiaminopimelate aminotransferase: CPT03_18135.
(5) N-Acetylornithine + Carbamoyl phosphate => N-Acetyl-L-citrulline. Reaction R07245.
(6) N-Acetyl-L-citrulline => L-Citrulline. N-Acetyl-L-citrulline + H2O <=> Acetate + L-Citrulline (R09107, EC 3.5.1.16). Catalysed by acetylornithine deacetylase: CPT03_18115.
(7) L-Citrulline + L-Aspartate => N-(L-Arginino)succinate. ATP + L-Citrulline + L-Aspartate <=> AMP + Diphosphate + N-(L-Arginino)succinate (R01954, EC 6.3.4.5). Catalysed by argininosuccinate synthase: argG (CPT03_18145).
(8) N-(L-Arginino)succinate => L-Arginine + Fumarate. N-(L-Arginino)succinate <=> Fumarate + L-Arginine (R01086, EC 4.3.2.1). Catalysed by argininosuccinate lyase: argH (CPT03_18110).

Shikimate pathway, phosphoenolpyruvate + erythrose-4P => chorismate (module M00022, partly present):
(1) Phosphoenolpyruvate + D-Erythrose 4-phosphate => 2-Dehydro-3-deoxy-D-arabino-heptonate 7-phosphate. Reaction R01826.
(2) 2-Dehydro-3-deoxy-D-arabino-heptonate 7-phosphate => 3-Dehydroquinate. 2-Dehydro-3-deoxy-D-arabino-heptonate 7-phosphate <=> 3-Dehydroquinate + Orthophosphate (R03083, EC 4.2.3.4). Catalysed by 3-dehydroquinate synthase: aroB (CPT03_02365), aroB (CPT03_20720).
(3) 3-Dehydroquinate => 3-Dehydroshikimate. 3-Dehydroquinate <=> 3-Dehydroshikimate + H2O (R03084, EC 4.2.1.10). Catalysed by 3-dehydroquinate dehydratase II: aroQ (CPT03_07785).
(4) 3-Dehydroshikimate => Shikimate. Reaction R02413.
(5) Shikimate => Shikimate 3-phosphate. ATP + Shikimate <=> ADP + Shikimate 3-phosphate (R02412, EC 2.7.1.71). Catalysed by shikimate kinase: CPT03_15360.
(6) Shikimate 3-phosphate => 5-O-(1-Carboxyvinyl)-3-phosphoshikimate. Phosphoenolpyruvate + Shikimate 3-phosphate <=> Orthophosphate + 5-O-(1-Carboxyvinyl)-3-phosphoshikimate (R03460, EC 2.5.1.19). Catalysed by 3-phosphoshikimate 1-carboxyvinyltransferase: aroA (CPT03_02350).
(7) 5-O-(1-Carboxyvinyl)-3-phosphoshikimate => Chorismate. 5-O-(1-Carboxyvinyl)-3-phosphoshikimate <=> Chorismate + Orthophosphate (R01714, EC 4.2.3.5). Catalysed by chorismate synthase: CPT03_02345.

Phenylalanine biosynthesis, chorismate => phenylpyruvate => phenylalanine (module M00024, partly present):
(1) Chorismate <=> Prephenate (R01715, EC 5.4.99.5). Catalysed by chorismate mutase: CPT03_02355.
(2) Prephenate => Phenylpyruvate. Prephenate <=> Phenylpyruvate + H2O + CO2 (R01373, EC 4.2.1.51). Catalysed by prephenate dehydratase: CPT03_02360.
(3) Phenylpyruvate => L-Phenylalanine. L-Phenylalanine + 2-Oxoglutarate <=> Phenylpyruvate + L-Glutamate (R00694, EC 2.6.1.1, 2.6.1.9). Catalysed by aspartate aminotransferase: CPT03_02330, CPT03_05015, CPT03_18105; histidinol-phosphate aminotransferase: hisC.

Tyrosine biosynthesis, chorismate => HPP => tyrosine (module M00025, partly present):
(1) Chorismate => Prephenate. Reaction R01715 (CPT03_02355), as in step 1 of module M00024.
(2) Prephenate => 3-(4-Hydroxyphenyl)pyruvate. Prephenate + NAD+ <=> 3-(4-Hydroxyphenyl)pyruvate + CO2 + NADH + H+ (R01728, EC 1.3.1.12). Catalysed by prephenate dehydrogenase: CPT03_13560.
(3) 3-(4-Hydroxyphenyl)pyruvate => L-Tyrosine. L-Tyrosine + 2-Oxoglutarate <=> 3-(4-Hydroxyphenyl)pyruvate + L-Glutamate (R00734, EC 2.6.1.1, 2.6.1.9). Catalysed by aspartate aminotransferase: CPT03_02330, CPT03_05015, CPT03_18105; histidinol-phosphate aminotransferase: hisC.

Serine biosynthesis, glycerate-3P => serine (module M00020, partly present):
(1) 3-Phospho-D-glycerate <=> 3-Phosphonooxypyruvate. 3-Phospho-D-glycerate + NAD+ <=> 3-Phosphonooxypyruvate + NADH + H+ (R01513, EC 1.1.1.95). Catalysed by D-3-phosphoglycerate dehydrogenase / 2-oxoglutarate reductase: CPT03_08675, CPT03_09610, CPT03_16155, CPT03_20065.
(2) 3-Phosphonooxypyruvate <=> O-Phospho-L-serine. O-Phospho-L-serine + 2-Oxoglutarate <=> 3-Phosphonooxypyruvate + L-Glutamate (R04173, EC 2.6.1.52). Catalysed by phosphoserine aminotransferase: CPT03_00320, CPT03_09615, CPT03_13670.
(3) O-Phospho-L-serine => L-Serine. Reaction R00582.

Formaldehyde assimilation, ribulose monophosphate pathway (module M00345, partly present):
(1) D-Ribulose 5-phosphate + Formaldehyde <=> D-arabino-Hex-3-ulose 6-phosphate. Reaction R05338.
(2) D-arabino-Hex-3-ulose 6-phosphate <=> D-Fructose 6-phosphate. Reaction R05339.
(3) D-Fructose 6-phosphate <=> D-Fructose 1,6-bisphosphate. ATP + D-Fructose 6-phosphate <=> ADP + D-Fructose 1,6-bisphosphate (R00756, EC 2.7.1.11). Catalysed by 6-phosphofructokinase 1: pfkA (CPT03_12795), pfkA (CPT03_18750); 6-phosphofructokinase 2: CPT03_03445.
(4) D-Fructose 1,6-bisphosphate <=> D-Glyceraldehyde 3-phosphate. D-Fructose 1,6-bisphosphate <=> Glycerone phosphate + D-Glyceraldehyde 3-phosphate (R01068, EC 4.1.2.13). Catalysed by fructose-bisphosphate aldolase, class I: CPT03_04075; fructose-bisphosphate aldolase, class II: CPT03_01455; fructose-bisphosphate aldolase, class I: CPT03_03460.

Further reactions:
  L-Threonine => 2-Oxobutanoate. L-Threonine <=> 2-Oxobutanoate + Ammonia (R00996, EC 4.3.1.19). Catalysed by threonine dehydratase: CPT03_13970.
  L-Methionine => S-Adenosyl-L-methionine. Orthophosphate + Diphosphate + S-Adenosyl-L-methionine <=> ATP + L-Methionine + H2O (R00177, EC 2.5.1.6). Catalysed by S-adenosylmethionine synthetase: CPT03_17500.
  N-Acetylornithine => L-Ornithine. N-Acetylornithine + H2O <=> Acetate + L-Ornithine (R00669, EC 3.5.1.16). Catalysed by acetylornithine deacetylase: CPT03_18115.
  L-Arginine => L-Ornithine + Urea. L-Arginine + H2O <=> L-Ornithine + Urea (R00551, EC 3.5.3.1). Catalysed by arginase: rocF (CPT03_06920).
  L-Arogenate => L-Phenylalanine. L-Arogenate <=> L-Phenylalanine + H2O + CO2 (R00691, EC 4.2.1.51). Catalysed by prephenate dehydratase: CPT03_02360.
  L-Serine => O-Acetyl-L-serine. L-Serine + Acetyl-CoA <=> O-Acetyl-L-serine + CoA (R00586, EC 2.3.1.30). Catalysed by serine O-acetyltransferase: CPT03_08280, CPT03_16575.
  D-Ribose 5-phosphate => 5-Phospho-alpha-D-ribose 1-diphosphate. ATP + D-Ribose 5-phosphate <=> AMP + 5-Phospho-alpha-D-ribose 1-diphosphate (R01049, EC 2.7.6.1). Catalysed by ribose-phosphate pyrophosphokinase: CPT03_21140.
  3-Methyl-2-oxobutanoic acid => alpha-Isopropylmalate. alpha-Isopropylmalate + CoA <=> Acetyl-CoA + 3-Methyl-2-oxobutanoic acid + H2O (R01213, EC 2.3.3.13). Catalysed by 2-isopropylmalate synthase: CPT03_13945.
  alpha-Isopropylmalate => (2R,3S)-3-Isopropylmalate. (2R,3S)-3-Isopropylmalate <=> alpha-Isopropylmalate (R10170, EC 4.2.1.33). Catalysed by 3-isopropylmalate/(R)-2-methylmalate dehydratase large subunit: leuC; 3-isopropylmalate/(R)-2-methylmalate dehydratase small subunit: leuD.
  (2R,3S)-3-Isopropylmalate => 4-Methyl-2-oxopentanoate. (2R,3S)-3-Isopropylmalate + NAD+ <=> 4-Methyl-2-oxopentanoate + CO2 + NADH + H+ (R10052, EC 1.1.1.85). Catalysed by 3-isopropylmalate dehydrogenase: leuB.
  L-Aspartate <=> Oxaloacetate. L-Aspartate + 2-Oxoglutarate <=> Oxaloacetate + L-Glutamate (R00355, EC 2.6.1.1). Catalysed by aspartate aminotransferase: CPT03_02330, CPT03_05015, CPT03_18105.
  L-Aspartate => L-Asparagine. ATP + L-Aspartate + L-Glutamine + H2O <=> AMP + Diphosphate + L-Asparagine + L-Glutamate (R00578, EC 6.3.5.4). Catalysed by asparagine synthase (glutamine-hydrolysing): asnB (CPT03_06315).
  L-Glutamate => L-Glutamine. ATP + L-Glutamate + Ammonia <=> ADP + Orthophosphate + L-Glutamine (R00253, EC 6.3.1.2). Catalysed by glutamine synthetase: CPT03_10950, CPT03_22595.
  L-Glutamine => L-Glutamate. 2 L-Glutamate + NADP+ <=> L-Glutamine + 2-Oxoglutarate + NADPH + H+ (R00114, EC 1.4.1.13). Catalysed by glutamate synthase (NADPH) large chain: CPT03_07645; glutamate synthase (NADPH) small chain: gltD (CPT03_07650).
  L-Threonine <=> Glycine. L-Threonine <=> Glycine + Acetaldehyde (R00751, EC 4.1.2.48). Catalysed by threonine aldolase: CPT03_12780.
  Glycine <=> L-Serine. 5,10-Methylenetetrahydrofolate + Glycine + H2O <=> Tetrahydrofolate + L-Serine (R00945, EC 2.1.2.1). Catalysed by glycine hydroxymethyltransferase: glyA (CPT03_16390).
  L-Serine => Pyruvate. L-Serine <=> Pyruvate + Ammonia (R00220, EC 4.3.1.17, 4.3.1.19). Catalysed by L-serine dehydratase: CPT03_19985; threonine dehydratase: CPT03_13970.
  (S)-1-Pyrroline-5-carboxylate => L-Proline. L-Proline + NAD+ <=> (S)-1-Pyrroline-5-carboxylate + NADH + H+ (R01248, EC 1.5.1.2). Catalysed by pyrroline-5-carboxylate reductase: proC.
  L-Phenylalanine => L-Tyrosine. Tetrahydrobiopterin + L-Phenylalanine + Oxygen <=> Dihydrobiopterin + L-Tyrosine + H2O (R01795, EC 1.14.16.1). Catalysed by phenylalanine-4-hydroxylase: CPT03_12705.
  O-Acetyl-L-serine => S-Sulfo-L-cysteine. O-Acetyl-L-serine + Thiosulfate <=> S-Sulfo-L-cysteine + Acetate (R03132, EC 2.5.1.144). Catalysed by S-sulfo-L-cysteine synthase (O-acetyl-L-serine-dependent): CPT03_08275.
  L-Histidinol => L-Histidine. L-Histidinol + 2 NAD+ + H2O <=> L-Histidine + 2 NADH + 2 H+ (R01158, EC 1.1.1.23). Catalysed by histidinol dehydrogenase: hisD.
  L-Leucine <=> 4-Methyl-2-oxopentanoate. L-Leucine + 2-Oxoglutarate <=> 4-Methyl-2-oxopentanoate + L-Glutamate (R01090, EC 2.6.1.42). Catalysed by branched-chain amino acid aminotransferase: CPT03_00480, CPT03_13910, CPT03_20055.

Modules complete in this genome:
  Lysine biosynthesis, DAP aminotransferase pathway, aspartate => lysine (M00527)
  Valine/isoleucine biosynthesis, pyruvate => valine / 2-oxobutanoate => isoleucine (M00019)
  Tryptophan biosynthesis, chorismate => tryptophan (M00023)
  Histidine biosynthesis, PRPP => histidine (M00026)
  Cysteine biosynthesis, homocysteine + serine => cysteine (M00338)
  Citrate cycle, first carbon oxidation, oxaloacetate => 2-oxoglutarate (M00010)
  Glycolysis, core module involving three-carbon compounds (M00002)
  PRPP biosynthesis, ribose-5P => PRPP (M00005)
  Pentose phosphate pathway, non-oxidative phase, fructose-6P => ribose-5P (M00007)
  Proline biosynthesis, glutamate => proline (M00015)
  Threonine biosynthesis, aspartate => homoserine => threonine (M00018)
  Isoleucine biosynthesis, pyruvate => 2-oxobutanoate (M00535)
  Isoleucine biosynthesis, threonine => 2-oxobutanoate => isoleucine (M00570)
  Leucine biosynthesis, 2-oxoisovalerate => 2-oxoisocaproate (M00432)
